A KEGG organism pathway
Organism: Staphylococcus aureus subsp. aureus ST228/16035 (MRSA) (Prokaryotes > Bacteria > Bacilli > Staphylococcus)
Genes are placed on KEGG's reference pathway by orthology. The organism may not use every step.

Reaction sequence 1:
1) Nitrate => Nitrite. Nitrite + Acceptor + H2O <=> Nitrate + Reduced acceptor (R00798, EC 1.7.99.-). Catalysed by nitrate reductase / nitrite oxidoreductase, alpha subunit: narG (SAI4T8_1017770); nitrate reductase / nitrite oxidoreductase, beta subunit: narH (SAI4T8_1017760); nitrate reductase gamma subunit: narI (SAI4T8_1017740). Alternatively: Nitrate + Hydroquinone <=> Nitrite + Quinone + H2O (R09497, EC 1.7.5.1). Catalysed by nitrate reductase / nitrite oxidoreductase, alpha subunit: narG; nitrate reductase / nitrite oxidoreductase, beta subunit: narH; nitrate reductase gamma subunit: narI.
2) Nitrite => Ammonia. Ammonia + 3 NAD+ + 2 H2O <=> Nitrite + 3 NADH + 3 H+ (R00787, EC 1.7.1.4). Catalysed by nitrite reductase [NAD(P)H] large subunit: SAI4T8_1017790.

Further reactions:
Nitrite => Ammonia. Ammonia + 3 NADP+ + 2 H2O <=> Nitrite + 3 NADPH + 3 H+ (R00789, EC 1.7.1.4). Catalysed by nitrite reductase [NAD(P)H] large subunit: SAI4T8_1017790.
Carbamoyl phosphate => Carbamate. ATP + Carbamate <=> ADP + Carbamoyl phosphate (R01395, EC 2.7.2.2). Catalysed by carbamate kinase: SAI4T8_1008300, arcC2 (SAI4T8_1019700).
Ammonia => L-Glutamine. ATP + L-Glutamate + Ammonia <=> ADP + Orthophosphate + L-Glutamine (R00253, EC 6.3.1.2). Catalysed by glutamine synthetase: glnA (SAI4T8_1009430).
L-Glutamate <=> Ammonia. L-Glutamate + NAD+ + H2O <=> 2-Oxoglutarate + Ammonia + NADH + H+ (R00243, EC 1.4.1.2). Catalysed by glutamate dehydrogenase: gudB (SAI4T8_1006690).
L-Glutamate <=> Ammonia. L-Glutamate + NADP+ + H2O <=> 2-Oxoglutarate + Ammonia + NADPH + H+ (R00248, EC 1.4.1.13). Catalysed by glutamate synthase (NADPH) large chain: gltB (SAI4T8_1003450); glutamate synthase (NADPH) small chain: gltD (SAI4T8_1003460).
L-Glutamine => L-Glutamate. 2 L-Glutamate + NADP+ <=> L-Glutamine + 2-Oxoglutarate + NADPH + H+ (R00114, EC 1.4.1.13). Catalysed by glutamate synthase (NADPH) large chain: gltB; glutamate synthase (NADPH) small chain: gltD.
2-Nitropropane => Nitrite. Ethylnitronate + Oxygen + Reduced FMN <=> Acetaldehyde + Nitrite + FMN + H2O (R00025, EC 1.13.12.16). Catalysed by nitronate monooxygenase: SAI4T8_1006460.

Compounds on the reference map, across all species:
Oxygen; CO2; Ammonia; L-Glutamate; Formate; L-Glutamine; Nitrite; Carbamoyl phosphate; Hydroxylamine; Nitrate; HCO3-; Formamide; Nitric oxide; Nitrogen; Nitrile; Nitrous oxide; Cyanate; Carbamate; Hydrazine; Nitroalkane

Name of this pathway: Nitrogen metabolism - Staphylococcus aureus subsp. aureus ST228/16035 (MRSA)
KEGG pathway sauq00910
Class: Metabolism > Energy metabolism

The biological process of the nitrogen cycle is a complex interplay among different microorganisms catalyzing different reactions, where nitrogen is found in various oxidation states ranging from +5 in nitrate to -3 in ammonia. The core nitrogen cycle involves four reduction pathways and two oxidation pathways. Nitrogen fixation is the process of reducing atmospheric molecular nitrogen to ammonia, a biologically useful reduced form incorporated into amino acids and other vital compounds. The ability of fixing atmospheric nitrogen by the nitrogenase enzyme complex is present in restricted prokaryotes (diazotrophs). The other reduction pathways are assimilatory nitrate reduction and dissimilatory nitrate reduction both for conversion to ammonia, and denitrification. Denitrification is a respiration in which nitrate or nitrite is reduced as a terminal electron acceptor under low oxygen or anoxic conditions, producing gaseous nitrogen compounds (N2, NO and N2O) to the atmosphere. The two oxidation pathways are nitrification and anaerobic ammonium oxidation (anammox). Nitrification is the oxidation of ammonia (NH3) with oxygen into nitrite followed by the oxidation of nitrite into nitrate. The first step is performed by ammonia-oxidizing microorganisms (e.g., Nitrosomonas and Nitrosococcus) and the second step by nitrite-oxidizing microorganisms (e.g., Nitrobacter). Anammox is a biochemical process of oxidizing ammonium (NH4+) into dinitrogen gas (N2) using nitrite as an electron acceptor. It occurs in the anammoxosome, a membrane bound compartment inside the cytoplasm, of anammox bacteria (e.g., Planctomycetes).

Related pathways:
Arginine biosynthesis; Alanine, aspartate and glutamate metabolism; Cyanoamino acid metabolism; Glyoxylate and dicarboxylate metabolism; Methane metabolism; Other carbon fixation pathways
